One subsystem of Limosilactobacillus_frumenti_MAG_01_testmultiplegenomes (TheMEMOLab/SalmonMicrobialGenomeAtlas_SMGA), a genome-scale metabolic model of Limosilactobacillus frumenti: 7 reactions and 6 genes.
The model file names no subsystems; reactions are grouped by the subsystem or pathway that their identifiers have in BiGG, VMH, KEGG or MetaCyc, so a group may be only a fragment of its pathway.

1. D Glucosamine 1 phosphate 1 6 phosphomutase, EC 5.4.2.10
   D-Glucosamine 1-phosphate ⇌ D-Glucosamine 6-phosphate  (cytosol)
   Genes: Limosilactobacillus_frumenti_MAG_01__testmultiplegenomes.RAST.CDS.1259 or Limosilactobacillus_frumenti_MAG_01__testmultiplegenomes.RAST.CDS.431

2. UDP N acetylmuramate NADP plus oxidoreductase, EC 1.1.1.158, 1.3.1.98
   NADP+ + UDP-N-acetylmuramate ⇌ H+ + NADPH + UDP-N-acetyl-3-O-(1-carboxyvinyl)-D-glucosamine  (cytosol)
   Genes: Limosilactobacillus_frumenti_MAG_01__testmultiplegenomes.RAST.CDS.428

3. Acetyl CoA D glucosamine 1 phosphate N acetyltransferase, EC 2.3.1.157
   Acetyl-CoA + D-Glucosamine 1-phosphate → H+ + CoA + N-Acetyl-D-glucosamine 1-phosphate  (cytosol)
   Genes: Limosilactobacillus_frumenti_MAG_01__testmultiplegenomes.RAST.CDS.838 and Limosilactobacillus_frumenti_MAG_01__testmultiplegenomes.RAST.CDS.838

4. UTP N acetyl alpha D glucosamine 1 phosphate uridylyltransferase, EC 2.7.7.23
   UTP + N-Acetyl-D-glucosamine 1-phosphate → Diphosphate + UDP-N-acetyl-D-glucosamine  (cytosol)
   Genes: Limosilactobacillus_frumenti_MAG_01__testmultiplegenomes.RAST.CDS.838 and Limosilactobacillus_frumenti_MAG_01__testmultiplegenomes.RAST.CDS.838

5. UDP N acetyl D glucosamine 2 epimerase, EC 3.2.1.183, 5.1.3.14
   H2O + UDP-N-acetyl-D-glucosamine → UDP + N-Acetyl-D-mannosamine  (cytosol)
   Genes: Limosilactobacillus_frumenti_MAG_01__testmultiplegenomes.RAST.CDS.54

6. UDP N acetyl D glucosamine 2 epimerase, EC 5.1.3.14
   UDP-N-acetyl-D-glucosamine ⇌ UDP-N-acetyl-D-mannosamine  (cytosol)
   Genes: Limosilactobacillus_frumenti_MAG_01__testmultiplegenomes.RAST.CDS.54

7. Phosphoenolpyruvate UDP N acetyl D glucosamine 1 carboxyvinyl transferase, EC 2.5.1.7
   Phosphoenolpyruvate + UDP-N-acetyl-D-glucosamine → Phosphate + UDP-N-acetyl-3-O-(1-carboxyvinyl)-D-glucosamine  (cytosol)
   Genes: Limosilactobacillus_frumenti_MAG_01__testmultiplegenomes.RAST.CDS.1136

Genes: Limosilactobacillus_frumenti_MAG_01__testmultiplegenomes.RAST.CDS.54, Limosilactobacillus_frumenti_MAG_01__testmultiplegenomes.RAST.CDS.838, Limosilactobacillus_frumenti_MAG_01__testmultiplegenomes.RAST.CDS.1136, Limosilactobacillus_frumenti_MAG_01__testmultiplegenomes.RAST.CDS.1259, Limosilactobacillus_frumenti_MAG_01__testmultiplegenomes.RAST.CDS.431, Limosilactobacillus_frumenti_MAG_01__testmultiplegenomes.RAST.CDS.428

Subsystem: Amino sugar and nucleotide sugar metabolism